One subsystem of Pseudomonas_E_sp_S36_bc31_testmultiplegenomes (TheMEMOLab/SalmonMicrobialGenomeAtlas_SMGA), a genome-scale metabolic model of an organism or community that the file does not name: 23 reactions and 25 genes.

reaction | equation | compartment | EC | gene rule | PMID
Deoxyribokinase | ATP + 2-deoxy-D-ribose → 2-deoxy-D-ribose 5-phosphate(2-) + ADP + proton | cytosol | 2.7.1.15 | Pseudomonas_E_sp._S36_bc31__testmultiplegenomes.RAST.CDS.2013 | -
Sedoheptulose 1,7-bisphosphate D-glyceraldehyde-3-phosphate-lyase | Sedoheptulose 1,7-bisphosphate ⇌ Dihydroxyacetone phosphate + D-Erythrose 4-phosphate | cytosol | 4.1.2, 4.1.2.13 | Pseudomonas_E_sp._S36_bc31__testmultiplegenomes.RAST.CDS.4677 | -
Transaldolase | Glyceraldehyde 3-phosphate + Sedoheptulose 7-phosphate ⇌ D-Erythrose 4-phosphate + D-Fructose 6-phosphate | cytosol | 2.2.1.2 | Pseudomonas_E_sp._S36_bc31__testmultiplegenomes.RAST.CDS.98 | -
Transketolase | D-Erythrose 4-phosphate + D-xylulose 5-phosphate(2-) ⇌ D-Fructose 6-phosphate + Glyceraldehyde 3-phosphate | cytosol | 2.2.1.1 | Pseudomonas_E_sp._S36_bc31__testmultiplegenomes.RAST.CDS.4672 | -
2-dehydro-3-deoxy-D-gluconate-6-phosphate | 2-Dehydro-3-deoxy-D-gluconate 6-phosphate ⇌ Glyceraldehyde 3-phosphate + Pyruvate | cytosol | - | Pseudomonas_E_sp._S36_bc31__testmultiplegenomes.RAST.CDS.5689 | -
Transketolase | alpha-D-Ribose 5-phosphate + D-xylulose 5-phosphate(2-) ⇌ Glyceraldehyde 3-phosphate + Sedoheptulose 7-phosphate | cytosol | 2.2.1.1 | Pseudomonas_E_sp._S36_bc31__testmultiplegenomes.RAST.CDS.4672 | -
Glucose 6-Phosphate Dehydrogenase | D-Glucose 6-phosphate + Nicotinamide adenine dinucleotide phosphate ⇌ 6-phospho-D-glucono-1,5-lactone + proton + Nicotinamide adenine dinucleotide phosphate - reduced | cytosol | 1.1.1.363, 1.1.1.49 | Pseudomonas_E_sp._S36_bc31__testmultiplegenomes.RAST.CDS.5687 or Pseudomonas_E_sp._S36_bc31__testmultiplegenomes.RAST.CDS.893 or Pseudomonas_E_sp._S36_bc31__testmultiplegenomes.RAST.CDS.892 | -
6-Phosphogluconolactonase | 6-phospho-D-glucono-1,5-lactone + Water → 6-Phospho-D-gluconate + proton | cytosol | 3.1.1.31 | Pseudomonas_E_sp._S36_bc31__testmultiplegenomes.RAST.CDS.5688 | -
6-phosphogluconate dehydratase | 6-Phospho-D-gluconate → 2-Dehydro-3-deoxy-D-gluconate 6-phosphate + Water | cytosol | 4.2.1.12 | Pseudomonas_E_sp._S36_bc31__testmultiplegenomes.RAST.CDS.5674 | -
Phosphogluconate Dehydrogenase | 6-Phospho-D-gluconate + Nicotinamide adenine dinucleotide phosphate → Carbon dioxide + Nicotinamide adenine dinucleotide phosphate - reduced + D-ribulose 5-phosphate(2-) | cytosol | 1.1.1.351, 1.1.1.44 | Pseudomonas_E_sp._S36_bc31__testmultiplegenomes.RAST.CDS.891 or Pseudomonas_E_sp._S36_bc31__testmultiplegenomes.RAST.CDS.891 | -
Ribulose 5-Phosphate 3-Epimerase | D-ribulose 5-phosphate(2-) ⇌ D-xylulose 5-phosphate(2-) | cytosol | 5.1.3.1 | Pseudomonas_E_sp._S36_bc31__testmultiplegenomes.RAST.CDS.4841 | -
Ribose-5-Phosphate Isomerase | alpha-D-Ribose 5-phosphate ⇌ D-ribulose 5-phosphate(2-) | cytosol | 5.3.1.6 | Pseudomonas_E_sp._S36_bc31__testmultiplegenomes.RAST.CDS.4566 | -
phosphogluconate dehydrogenase, NAD-dependent | 6-Phospho-D-gluconate + Nicotinamide adenine dinucleotide → Carbon dioxide + Nicotinamide adenine dinucleotide - reduced + D-ribulose 5-phosphate(2-) | cytosol | - | Pseudomonas_E_sp._S36_bc31__testmultiplegenomes.RAST.CDS.891 | -
Glucose dehydrogenase (ubiquinone-8 as acceptor) | D-glucose [extracellular space] + Water [extracellular space] + Ubiquinone-8 [cytosol] → D-gluconate [extracellular space] + proton [extracellular space] + Ubiquinol-8 [cytosol] | several | - | Pseudomonas_E_sp._S36_bc31__testmultiplegenomes.RAST.CDS.919 or Pseudomonas_E_sp._S36_bc31__testmultiplegenomes.RAST.CDS.5466 | -
beta-D-Glucose:NAD+ 1-oxoreductase | beta D-glucose + Nicotinamide adenine dinucleotide ⇌ Gluconolactone + proton + Nicotinamide adenine dinucleotide - reduced | cytosol | - | Pseudomonas_E_sp._S36_bc31__testmultiplegenomes.RAST.CDS.2168 | -
D-Glucono-1,5-lactone lactonohydrolase | Gluconolactone + Water ⇌ D-gluconate + proton | cytosol | - | Pseudomonas_E_sp._S36_bc31__testmultiplegenomes.RAST.CDS.554 or Pseudomonas_E_sp._S36_bc31__testmultiplegenomes.RAST.CDS.555 | -
gluconate 2-dehydrogenase (acceptor) | Flavin adenine dinucleotide oxidized + D-gluconate → 2-Dehydro-D-gluconate + Flavin adenine dinucleotide reduced | cytosol | - | Pseudomonas_E_sp._S36_bc31__testmultiplegenomes.RAST.CDS.4050 or Pseudomonas_E_sp._S36_bc31__testmultiplegenomes.RAST.CDS.4051 or Pseudomonas_E_sp._S36_bc31__testmultiplegenomes.RAST.CDS.4049 | -
gluconokinase | ATP + D-gluconate → 6-Phospho-D-gluconate + ADP + proton | cytosol | 2.7.1.12 | Pseudomonas_E_sp._S36_bc31__testmultiplegenomes.RAST.CDS.5719 | -
beta-D-Glucose:NADP+ 1-oxoreductase | beta D-glucose + Nicotinamide adenine dinucleotide phosphate ⇌ Gluconolactone + proton + Nicotinamide adenine dinucleotide phosphate - reduced | cytosol | - | Pseudomonas_E_sp._S36_bc31__testmultiplegenomes.RAST.CDS.2168 | -
ribose-1,5-bisphosphokinase | ATP + D-Ribose 1,5-bisphosphate → ADP + 5-Phospho-alpha-D-ribose 1-diphosphate | cytosol | 2.7.4.23 | Pseudomonas_E_sp._S36_bc31__testmultiplegenomes.RAST.CDS.5789 | -
Phosphoribosylpyrophosphate Synthetase | ATP + alpha-D-Ribose 5-phosphate ⇌ AMP + proton + 5-Phospho-alpha-D-ribose 1-diphosphate | cytosol | 2.7.6.1 | Pseudomonas_E_sp._S36_bc31__testmultiplegenomes.RAST.CDS.5231 | -
Ribokinase | ATP + D-ribose → ADP + proton + alpha-D-Ribose 5-phosphate | cytosol | 2.7.1.15 | Pseudomonas_E_sp._S36_bc31__testmultiplegenomes.RAST.CDS.2013 | -
Xylulokinase | ATP + D-xylulose → ADP + proton + D-xylulose 5-phosphate(2-) | cytosol | 2.7.1.17 | Pseudomonas_E_sp._S36_bc31__testmultiplegenomes.RAST.CDS.944 | -

Genes: Pseudomonas_E_sp._S36_bc31__testmultiplegenomes.RAST.CDS.4050, Pseudomonas_E_sp._S36_bc31__testmultiplegenomes.RAST.CDS.4051, Pseudomonas_E_sp._S36_bc31__testmultiplegenomes.RAST.CDS.4049, Pseudomonas_E_sp._S36_bc31__testmultiplegenomes.RAST.CDS.2013, Pseudomonas_E_sp._S36_bc31__testmultiplegenomes.RAST.CDS.5689, Pseudomonas_E_sp._S36_bc31__testmultiplegenomes.RAST.CDS.5674, Pseudomonas_E_sp._S36_bc31__testmultiplegenomes.RAST.CDS.4677, Pseudomonas_E_sp._S36_bc31__testmultiplegenomes.RAST.CDS.554, Pseudomonas_E_sp._S36_bc31__testmultiplegenomes.RAST.CDS.555, Pseudomonas_E_sp._S36_bc31__testmultiplegenomes.RAST.CDS.5687, Pseudomonas_E_sp._S36_bc31__testmultiplegenomes.RAST.CDS.893, Pseudomonas_E_sp._S36_bc31__testmultiplegenomes.RAST.CDS.892, Pseudomonas_E_sp._S36_bc31__testmultiplegenomes.RAST.CDS.919, Pseudomonas_E_sp._S36_bc31__testmultiplegenomes.RAST.CDS.5466, Pseudomonas_E_sp._S36_bc31__testmultiplegenomes.RAST.CDS.891, Pseudomonas_E_sp._S36_bc31__testmultiplegenomes.RAST.CDS.5719, Pseudomonas_E_sp._S36_bc31__testmultiplegenomes.RAST.CDS.2168, Pseudomonas_E_sp._S36_bc31__testmultiplegenomes.RAST.CDS.5688, Pseudomonas_E_sp._S36_bc31__testmultiplegenomes.RAST.CDS.5231, Pseudomonas_E_sp._S36_bc31__testmultiplegenomes.RAST.CDS.5789, Pseudomonas_E_sp._S36_bc31__testmultiplegenomes.RAST.CDS.4841, Pseudomonas_E_sp._S36_bc31__testmultiplegenomes.RAST.CDS.4566, Pseudomonas_E_sp._S36_bc31__testmultiplegenomes.RAST.CDS.98, Pseudomonas_E_sp._S36_bc31__testmultiplegenomes.RAST.CDS.4672, Pseudomonas_E_sp._S36_bc31__testmultiplegenomes.RAST.CDS.944

Subsystem: Pentose phosphate pathway